Glutathione metabolism - Methanobrevibacter sp. AbM4
KEGG pathway meb00480
Organism: Methanobrevibacter sp. AbM4 (Prokaryotes > Archaea > Methanobacteriota > Methanobrevibacter)
The steps and any description are KEGG's general ones. This genome's genes are matched to them by orthology.
Class: Metabolism > Metabolism of other amino acids

Reactions:
* L-Glutamate => gamma-L-Glutamyl-L-cysteine. ATP + L-Glutamate + L-Cysteine <=> ADP + Orthophosphate + gamma-L-Glutamyl-L-cysteine (R00894, EC 6.3.2.2). Catalysed by glutamate---cysteine ligase: gshF (Abm4_1298).
* NADPH + Glutathione disulfide => NADP+ + Glutathione. 2 Glutathione + NADP+ <=> Glutathione disulfide + NADPH + H+ (R00115, EC 1.8.1.7). Catalysed by glutathione reductase (NADPH): gor (Abm4_0851).
